A KEGG organism pathway
Organism: Acinetobacter baumannii AB5075-UW (Prokaryotes > Bacteria > other Gammaproteobacteria > Acinetobacter) (part 6 of 7)
The steps and any description are KEGG's general ones. This genome's genes are matched to them by orthology.

[Further reactions]
(S)-Methylmalonate semialdehyde <=> L-3-Aminoisobutanoate. L-Alanine + (S)-Methylmalonate semialdehyde <=> Pyruvate + L-3-Aminoisobutanoate (R04187, EC 2.6.1.18). Catalysed by beta-alanine--pyruvate transaminase: ABUW_1463.
(9Z,12Z,15Z)-Octadecatrienoic acid <=> Phosphatidylcholine. Phosphatidylcholine + H2O <=> 1-Acyl-sn-glycero-3-phosphocholine + (9Z,12Z,15Z)-Octadecatrienoic acid (R07859, EC 3.1.1.4). Catalysed by phospholipase A1/A2: ABUW_1803.
(9Z,12Z,15Z)-Octadecatrienoic acid <=> Phosphatidylcholine. Phosphatidylcholine + H2O <=> 2-Acyl-sn-glycero-3-phosphocholine + (9Z,12Z,15Z)-Octadecatrienoic acid (R07860, EC 3.1.1.32). Catalysed by phospholipase A1/A2: ABUW_1803.
D-Phenylalanine <=> Phenylpyruvate. D-Phenylalanine + H2O + Quinone <=> Phenylpyruvate + Ammonia + Hydroquinone (R01374, EC 1.4.5.1). Catalysed by D-amino-acid dehydrogenase: ABUW_1726, dadA2 (ABUW_3789).
Phenylpyruvate <=> 2-Hydroxyphenylacetate. Phenylpyruvate + Oxygen <=> 2-Hydroxyphenylacetate + CO2 (R01372, EC 1.13.11.27). Catalysed by 4-hydroxyphenylpyruvate dioxygenase: hppD.
2-Phenylacetamide <=> Phenylacetic acid. 2-Phenylacetamide + H2O <=> Phenylacetic acid + Ammonia (R02540, EC 3.5.1.4). Catalysed by amidase: ABUW_1857.
Phenylacetic acid <=> Phenylacetaldehyde. Phenylacetaldehyde + NAD+ + H2O <=> Phenylacetic acid + NADH + H+ (R02536, EC 1.2.1.39). Catalysed by phenylacetaldehyde dehydrogenase: feaB (ABUW_1869).
L-Phenylalanine <=> 2-Phenylacetamide. L-Phenylalanine + Oxygen <=> 2-Phenylacetamide + CO2 (R00698, EC 1.11.1.21). Catalysed by catalase-peroxidase: katG (ABUW_3469).
4-Hydroxyphenylacetaldehyde <=> 4-Hydroxyphenylacetate. 4-Hydroxyphenylacetaldehyde + NAD+ + H2O <=> 4-Hydroxyphenylacetate + NADH + H+ (R02695, EC 1.2.1.39). Catalysed by phenylacetaldehyde dehydrogenase: feaB.
4-Hydroxyphenylacetate <=> 3,4-Dihydroxyphenylacetate. 4-Hydroxyphenylacetate + Oxygen + NADH + H+ <=> 3,4-Dihydroxyphenylacetate + NAD+ + H2O (R02698, EC 1.14.14.9). Catalysed by 4-hydroxyphenylacetate 3-hydroxylase, reductase component: ABUW_1865.
Feruloyl-CoA <=> 4-Hydroxy-3-methoxyphenyl-beta-hydroxypropanoyl-CoA. Feruloyl-CoA + H2O <=> 4-Hydroxy-3-methoxyphenyl-beta-hydroxypropanoyl-CoA (R05772, EC 4.1.2.61). Catalysed by feruloyl-CoA hydratase/lyase: hcaA (ABUW_2778).
4-Hydroxy-3-methoxyphenyl-beta-hydroxypropanoyl-CoA <=> 4-Hydroxy-3-methoxy-benzaldehyde. 4-Hydroxy-3-methoxyphenyl-beta-hydroxypropanoyl-CoA <=> 4-Hydroxy-3-methoxy-benzaldehyde + Acetyl-CoA (R05773, EC 4.1.2.61). Catalysed by feruloyl-CoA hydratase/lyase: hcaA.
4-Hydroxy-3-methoxy-benzaldehyde <=> Vanillate. 4-Hydroxy-3-methoxy-benzaldehyde + NAD+ + H2O <=> Vanillate + NADH + H+ (R05699, EC 1.2.1.67). Catalysed by vanillin dehydrogenase: hcaB (ABUW_2779).
Ferulate <=> Feruloyl-CoA. Ferulate + CoA + ATP <=> Feruloyl-CoA + Products of ATP breakdown (R05744, EC 6.2.1.34). Catalysed by trans-feruloyl-CoA synthase: hcaC (ABUW_2780).
4-Coumaryl alcohol <=> p-Hydroxyphenyl lignin (R04007, EC 1.11.1.21). Catalysed by catalase-peroxidase: katG.
Coniferyl alcohol <=> Guaiacyl lignin (R02596, EC 1.11.1.21). Catalysed by catalase-peroxidase: katG.
Sinapyl alcohol <=> Syringyl lignin (R03919, EC 1.11.1.21). Catalysed by catalase-peroxidase: katG.
Itaconate <=> Itaconyl-CoA. ATP + Itaconate + CoA <=> ADP + Orthophosphate + Itaconyl-CoA (R02404, EC 6.2.1.5). Catalysed by succinyl-CoA synthetase alpha subunit: sucD; succinyl-CoA synthetase beta subunit: sucC.
GTP <=> GMP. GTP + H2O <=> GMP + Diphosphate (R00426, EC 3.6.1.9). Catalysed by nucleoside triphosphate diphosphatase: ABUW_3300.
GTP <=> Guanosine 3'-diphosphate 5'-triphosphate. ATP + GTP <=> AMP + Guanosine 3'-diphosphate 5'-triphosphate (R00429, EC 2.7.6.5). Catalysed by GTP pyrophosphokinase: relA (ABUW_3302); GTP diphosphokinase / guanosine-3',5'-bis(diphosphate) 3'-diphosphatase: ABUW_0309.
Guanosine 3'-diphosphate 5'-triphosphate <=> Guanosine 3',5'-bis(diphosphate). Guanosine 3'-diphosphate 5'-triphosphate + H2O <=> Guanosine 3',5'-bis(diphosphate) + Orthophosphate (R03409, EC 3.6.1.11, 3.6.1.40). Catalysed by exopolyphosphatase / guanosine-5'-triphosphate,3'-diphosphate pyrophosphatase: ppx (ABUW_3275).
Guanosine 3',5'-bis(diphosphate) <=> GDP. Guanosine 3',5'-bis(diphosphate) + H2O <=> GDP + Diphosphate (R00336, EC 3.1.7.2). Catalysed by GTP diphosphokinase / guanosine-3',5'-bis(diphosphate) 3'-diphosphatase: ABUW_0309.
GTP <=> 3',5'-Cyclic GMP. GTP <=> 3',5'-Cyclic GMP + Diphosphate (R00434, EC 4.6.1.1). Catalysed by adenylate cyclase: ABUW_2208.
Guanine <=> GMP. GMP + Diphosphate <=> Guanine + 5-Phospho-alpha-D-ribose 1-diphosphate (R01229, EC 2.4.2.22, 2.4.2.8). Catalysed by hypoxanthine phosphoribosyltransferase: hpt (ABUW_3897); xanthine phosphoribosyltransferase: xpt (ABUW_0458).
Xanthine <=> Xanthosine 5'-phosphate. Xanthosine 5'-phosphate + Diphosphate <=> Xanthine + 5-Phospho-alpha-D-ribose 1-diphosphate (R02142, EC 2.4.2.22, 2.4.2.8). Catalysed by hypoxanthine phosphoribosyltransferase: hpt; xanthine phosphoribosyltransferase: xpt.
Xanthosine 5'-phosphate <=> Xanthosine. Xanthosine 5'-phosphate + H2O <=> Xanthosine + Orthophosphate (R02719, EC 3.1.3.5). Catalysed by 5'-nucleotidase: ABUW_2073; 5'/3'-nucleotidase: surE.
Xanthosine <=> Xanthine. Xanthosine + Orthophosphate <=> Xanthine + alpha-D-Ribose 1-phosphate (R02297, EC 2.4.2.1). Catalysed by purine/pyrimidine-nucleoside phosphorylase: ABUW_3555.
dGTP <=> dGMP. dGTP + H2O <=> dGMP + Diphosphate (R01855, EC 3.6.1.-). Catalysed by XTP/dITP diphosphohydrolase: rdgB (ABUW_3409).
dGTP <=> Deoxyguanosine. dGTP + H2O <=> Deoxyguanosine + Triphosphate (R01856, EC 3.1.5.1). Catalysed by dGTPase: dgt (ABUW_1001).
Deoxyguanosine <=> dGMP. dGMP + H2O <=> Deoxyguanosine + Orthophosphate (R01968, EC 3.1.3.5). Catalysed by 5'-nucleotidase: ABUW_2073; 5'/3'-nucleotidase: surE.
Dihydrofolate <=> Folate. Dihydrofolate + NAD+ <=> Folate + NADH + H+ (R02235, EC 1.5.1.3). Catalysed by dihydrofolate reductase: folA; dihydrofolate reductase (trimethoprim resistance protein): ABUW_4050.
Folate <=> Tetrahydrofolate. Tetrahydrofolate + 2 NAD+ <=> Folate + 2 NADH + 2 H+ (R00937, EC 1.5.1.3). Catalysed by dihydrofolate reductase: folA; dihydrofolate reductase (trimethoprim resistance protein): ABUW_4050.
Tetrahydrofolate <=> 10-Formyltetrahydrofolate. 10-Formyltetrahydrofolate + H2O <=> Formate + Tetrahydrofolate (R00944, EC 3.5.1.10). Catalysed by formyltetrahydrofolate deformylase: purU (ABUW_3427).
Folinic acid <=> 5,10-Methenyltetrahydrofolate. ATP + Folinic acid + H+ <=> ADP + Orthophosphate + 5,10-Methenyltetrahydrofolate (R02301, EC 6.3.3.2). Catalysed by 5-formyltetrahydrofolate cyclo-ligase: ABUW_2863.
Tetrahydrofolate <=> 10-Formyltetrahydrofolate. L-Methionyl-tRNA + 10-Formyltetrahydrofolate <=> Tetrahydrofolate + N-Formylmethionyl-tRNA (R03940, EC 2.1.2.9). Catalysed by methionyl-tRNA formyltransferase: fmt (ABUW_0025).
Tetrahydrofolate <=> 5,10-Methenyltetrahydrofolate. 5'-Phosphoribosylglycinamide + 5,10-Methenyltetrahydrofolate + H2O <=> 5'-Phosphoribosyl-N-formylglycinamide + Tetrahydrofolate (R04326, EC 2.1.2.2). Catalysed by phosphoribosylglycinamide formyltransferase 1: purN.
Folate <=> Tetrahydrofolate. Tetrahydrofolate + 2 NADP+ <=> Folate + 2 NADPH + 2 H+ (R00940, EC 1.5.1.3). Catalysed by dihydrofolate reductase: folA; dihydrofolate reductase (trimethoprim resistance protein): ABUW_4050.
Dihydrofolate <=> Folate. Dihydrofolate + NADP+ <=> Folate + NADPH + H+ (R02236, EC 1.5.1.3). Catalysed by dihydrofolate reductase: folA; dihydrofolate reductase (trimethoprim resistance protein): ABUW_4050.
L-Methionine <=> Methanethiol. O-Acetyl-L-homoserine + Methanethiol <=> L-Methionine + Acetate (R00651, EC 2.5.1.49). Catalysed by O-acetylhomoserine (thiol)-lyase: metY (ABUW_0261).
Thiosulfate <=> Sulfite. Thiosulfate + Cyanide ion <=> Sulfite + Thiocyanate (R01931, EC 2.8.1.1). Catalysed by thiosulfate/3-mercaptopyruvate sulfurtransferase: ABUW_0102.
P1,P4-Bis(5'-adenosyl)tetraphosphate <=> ADP. P1,P4-Bis(5'-adenosyl)tetraphosphate + H2O <=> 2 ADP (R00125, EC 3.6.1.41). Catalysed by bis(5'-nucleosyl)-tetraphosphatase (symmetrical): apaH (ABUW_0497).
Adenosine <=> Adenine. Adenosine + Orthophosphate <=> Adenine + alpha-D-Ribose 1-phosphate (R01561, EC 2.4.2.1). Catalysed by purine-nucleoside/S-methyl-5'-thioadenosine phosphorylase / adenosine deaminase: ABUW_3085; purine/pyrimidine-nucleoside phosphorylase: ABUW_3555.
ATP <=> AMP. ATP + H2O <=> AMP + Diphosphate (R00087, EC 3.6.1.9). Catalysed by nucleoside triphosphate diphosphatase: ABUW_3300.
ATP <=> 3',5'-Cyclic AMP. ATP <=> 3',5'-Cyclic AMP + Diphosphate (R00089, EC 4.6.1.1). Catalysed by adenylate cyclase: ABUW_2208.
3',5'-Cyclic AMP <=> AMP. 3',5'-Cyclic AMP + H2O <=> AMP (R00191, EC 3.1.4.53). Catalysed by 3',5'-cyclic-AMP phosphodiesterase: icc (ABUW_3626).
dADP <=> dAMP. ATP + dAMP <=> ADP + dADP (R01547, EC 2.7.4.3). Catalysed by adenylate kinase: adk.
dAMP <=> Deoxyadenosine. dAMP + H2O <=> Deoxyadenosine + Orthophosphate (R02088, EC 3.1.3.5). Catalysed by 5'-nucleotidase: ABUW_2073; 5'/3'-nucleotidase: surE.
Deoxyadenosine <=> Deoxyinosine. Deoxyadenosine + H2O <=> Deoxyinosine + Ammonia (R02556, EC 3.5.4.4). Catalysed by adenosine deaminase: add2.
Dimethyl sulfone <=> Methanesulfonic acid. Dimethyl sulfone + 2 Reduced FMN + 2 Oxygen <=> Methanesulfonic acid + Formaldehyde + 2 FMN + 2 H2O (R10203, EC 1.14.14.35). Catalysed by dimethylsulfone monooxygenase: ABUW_0178.
Methanesulfonic acid <=> Sulfite. Methanesulfonic acid + Reduced FMN + Oxygen <=> FMN + Sulfite + H2O + Formaldehyde (R10206, EC 1.14.14.34, 1.14.14.5). Catalysed by FMN reductase: msuE (ABUW_0179); alkanesulfonate monooxygenase: ssuD (ABUW_3855).
Cob(I)yrinate a,c diamide <=> Adenosyl cobyrinate a,c diamide. Cob(I)yrinate a,c diamide + ATP <=> Adenosyl cobyrinate a,c diamide + Triphosphate (R05220, EC 2.5.1.17). Catalysed by cob(I)alamin adenosyltransferase: ABUW_0614.
Hypoxanthine <=> Adenine. Adenine + H2O <=> Hypoxanthine + Ammonia (R01244, EC 3.5.4.2). Catalysed by adenine deaminase: add1 (ABUW_2754).
IMP <=> Hypoxanthine. IMP + Diphosphate <=> Hypoxanthine + 5-Phospho-alpha-D-ribose 1-diphosphate (R01132, EC 2.4.2.8). Catalysed by hypoxanthine phosphoribosyltransferase: hpt.
Dimethylallyl diphosphate <=> tRNA containing 6-isopentenyladenosine. Dimethylallyl diphosphate + tRNA adenine <=> Diphosphate + tRNA containing 6-isopentenyladenosine (R01122, EC 2.5.1.75). Catalysed by tRNA dimethylallyltransferase: miaA (ABUW_1608).
3-Methyl-2-oxobutanoic acid <=> L-Valine. L-Valine + Pyruvate <=> 3-Methyl-2-oxobutanoic acid + L-Alanine (R01215, EC 2.6.1.66). Catalysed by alanine-synthesizing transaminase: ABUW_2357.
D-Fructose 1-phosphate <=> Glycerone phosphate. D-Fructose 1-phosphate <=> Glycerone phosphate + D-Glyceraldehyde (R02568, EC 4.1.2.13). Catalysed by fructose-bisphosphate aldolase, class II: fba.
D-Fructose 1-phosphate <=> D-Fructose 1,6-bisphosphate. ATP + D-Fructose 1-phosphate <=> ADP + D-Fructose 1,6-bisphosphate (R13203, EC 2.7.1.56). Catalysed by 1-phosphofructokinase: pfkB (ABUW_1771).
D-Fructose <=> D-Fructose 1-phosphate. Protein N(pi)-phospho-L-histidine + D-Fructose <=> Protein histidine + D-Fructose 1-phosphate (R03232, EC 2.7.1.202). Catalysed by fructose PTS system EIIBC or EIIC component: fruA (ABUW_1770).
alpha-D-Glucose <=> beta-D-Glucose (R01602, EC 5.1.3.3). Catalysed by aldose 1-epimerase: ABUW_2933.
CTP <=> CMP. CTP + H2O <=> CMP + Diphosphate (R00515, EC 3.6.1.9, 3.6.1.-). Catalysed by nucleoside triphosphate diphosphatase: ABUW_3300; nucleoside triphosphate pyrophosphatase: maf1 (ABUW_0718).
CMP <=> Cytidine. CMP + H2O <=> Cytidine + Orthophosphate (R00511, EC 3.1.3.5). Catalysed by 5'-nucleotidase: ABUW_2073; 5'/3'-nucleotidase: surE.
Cytidine <=> Cytosine. Cytidine + Orthophosphate <=> Cytosine + alpha-D-Ribose 1-phosphate (R02296, EC 2.4.2.2). Catalysed by purine/pyrimidine-nucleoside phosphorylase: ABUW_3555.
CDP <=> CMP. ATP + CMP <=> ADP + CDP (R00512, EC 2.7.4.25). Catalysed by CMP/dCMP kinase: cmk (ABUW_2243).
dCTP <=> dUTP. dCTP + H2O <=> dUTP + Ammonia (R02325, EC 3.5.4.13). Catalysed by dCTP deaminase: dcd (ABUW_3142).
dUDP <=> dUMP. ATP + dUMP <=> ADP + dUDP (R02098, EC 2.7.4.9). Catalysed by dTMP kinase: tmk.
Cadaverine <=> 5-Aminopentanal. Cadaverine + H2O + Oxygen <=> 5-Aminopentanal + Ammonia + Hydrogen peroxide (R06740, EC 1.4.3.21). Catalysed by primary-amine oxidase: tynA (ABUW_1867).
L-Serine <=> D-Serine (R00589, EC 5.1.1.10). Catalysed by amino-acid racemase: ABUW_1519.
D-Serine <=> Pyruvate. D-Serine <=> Pyruvate + Ammonia (R00221, EC 4.3.1.18). Catalysed by D-serine dehydratase: dsdA (ABUW_2924).
L-Serine <=> Dehydroalanine. L-Serine <=> Dehydroalanine + H2O (R00590, EC 4.3.1.17). Catalysed by L-serine dehydratase: sdaA.
L-Serine <=> 5,10-Methylenetetrahydromethanopterin. L-Serine + 5,6,7,8-Tetrahydromethanopterin <=> 5,10-Methylenetetrahydromethanopterin + Glycine + H2O (R09099, EC 2.1.2.1). Catalysed by glycine hydroxymethyltransferase: glyA.
D-Glycerate <=> 2-Hydroxy-3-oxopropanoate. D-Glycerate + NAD+ <=> 2-Hydroxy-3-oxopropanoate + NADH + H+ (R01745, EC 1.1.1.60). Catalysed by 2-hydroxy-3-oxopropionate reductase: ABUW_1939.
D-Glycerate <=> 2-Hydroxy-3-oxopropanoate. D-Glycerate + NADP+ <=> 2-Hydroxy-3-oxopropanoate + NADPH + H+ (R01747, EC 1.1.1.60). Catalysed by 2-hydroxy-3-oxopropionate reductase: ABUW_1939.
N-Acetyl-D-glucosamine <=> N-Acetyl-alpha-D-glucosamine 1-phosphate. N-Acetyl-D-glucosamine + ATP <=> N-Acetyl-alpha-D-glucosamine 1-phosphate + ADP (R08968, EC 2.7.1.162, 2.7.1.-). Catalysed by N-acetylmuramate 1-kinase: ABUW_2266.
Chitobiose <=> N-Acetyl-D-glucosamine. Chitobiose + H2O <=> 2 N-Acetyl-D-glucosamine (R00022, EC 3.2.1.52). Catalysed by beta-N-acetylhexosaminidase: nagZ (ABUW_3386).
Uroporphyrinogen I <=> Coproporphyrinogen I. Uroporphyrinogen I <=> Coproporphyrinogen I + 4 CO2 (R04972, EC 4.1.1.37). Catalysed by uroporphyrinogen decarboxylase: hemE.
Heme <=> Heme O. Heme + H2O + trans,trans-Farnesyl diphosphate <=> Heme O + Diphosphate (R07411, EC 2.5.1.141). Catalysed by heme o synthase: cyoE (ABUW_1549).
Hydroxyproline <=> L-1-Pyrroline-3-hydroxy-5-carboxylate. Hydroxyproline + NAD+ <=> L-1-Pyrroline-3-hydroxy-5-carboxylate + NADH + H+ (R03291, EC 1.5.1.2). Catalysed by pyrroline-5-carboxylate reductase: ABUW_2688, proC.
Hydroxyproline <=> L-1-Pyrroline-3-hydroxy-5-carboxylate. Hydroxyproline + NADP+ <=> L-1-Pyrroline-3-hydroxy-5-carboxylate + NADPH + H+ (R03293, EC 1.5.1.2). Catalysed by pyrroline-5-carboxylate reductase: ABUW_2688, proC.
alpha-D-Ribose 1-phosphate <=> D-Ribose 5-phosphate (R01057, EC 5.4.2.2). Catalysed by phosphomannomutase / phosphoglucomutase: algC.
UMP <=> UTP. UTP + H2O <=> UMP + Diphosphate (R00662, EC 3.6.1.9, 3.6.1.-). Catalysed by nucleoside triphosphate diphosphatase: ABUW_3300; nucleoside triphosphate pyrophosphatase: maf1.
UMP <=> Uridine. UMP + H2O <=> Uridine + Orthophosphate (R00963, EC 3.1.3.5). Catalysed by 5'-nucleotidase: ABUW_2073; 5'/3'-nucleotidase: surE.
UMP <=> Uracil. UMP + Diphosphate <=> Uracil + 5-Phospho-alpha-D-ribose 1-diphosphate (R00966, EC 2.4.2.9). Catalysed by uracil phosphoribosyltransferase: upp (ABUW_3164).
Thiamin diphosphate <=> Thiamin monophosphate. Thiamin diphosphate + H2O <=> Thiamin monophosphate + Orthophosphate (R00615, EC 3.6.1.-). Catalysed by ribosome biogenesis GTPase / thiamine phosphate phosphatase: engC.
Thiamin diphosphate <=> Thiamin triphosphate. Thiamin diphosphate + ADP <=> Thiamin triphosphate + AMP (R11319, EC 2.7.4.3). Catalysed by adenylate kinase: adk.
1-Phosphatidyl-D-myo-inositol <=> Inositol 1-phosphate. 1-Phosphatidyl-D-myo-inositol + H2O <=> Inositol 1-phosphate + 1,2-Diacyl-sn-glycerol (R03332, EC 3.1.4.3). Catalysed by phospholipase C: plc1 (ABUW_1682), plc2 (ABUW_3840).
Inositol 1-phosphate <=> myo-Inositol. Inositol 1-phosphate + H2O <=> myo-Inositol + Orthophosphate (R01185, EC 3.1.3.25). Catalysed by myo-inositol-1(or 4)-monophosphatase: suhB.
Menaquinone <=> Menaquinol. Menaquinone + H+ + NADH <=> Menaquinol + NAD+ (R02964, EC 1.6.5.2). Catalysed by NAD(P)H dehydrogenase (quinone): ABUW_0725; NAD(P)H dehydrogenase (quinone): wrbA (ABUW_0457), ABUW_0856, ABUW_3084.
4-Hydroxybenzoate <=> 3,4-Dihydroxybenzoate. 4-Hydroxybenzoate + Oxygen + NADPH + H+ <=> 3,4-Dihydroxybenzoate + NADP+ + H2O (R01298, EC 1.14.13.2). Catalysed by p-hydroxybenzoate 3-monooxygenase: pobA (ABUW_2487).
2-Polyprenyl-6-methoxyphenol <=> 2-Polyprenyl-6-methoxy-1,4-benzoquinone. 2-Polyprenyl-6-methoxyphenol + Oxygen <=> 2-Polyprenyl-6-methoxy-1,4-benzoquinone + H2O (R08773, EC 1.14.13.-). Catalysed by 2-octaprenyl-6-methoxyphenol hydroxylase: ubiH.
2-Polyprenyl-6-methoxy-1,4-benzoquinone <=> 2-Polyprenyl-3-methyl-6-methoxy-1,4-benzoquinone. 2-Polyprenyl-6-methoxy-1,4-benzoquinone + S-Adenosyl-L-methionine <=> 2-Polyprenyl-3-methyl-6-methoxy-1,4-benzoquinone + S-Adenosyl-L-homocysteine (R08774). Catalysed by demethylmenaquinone methyltransferase / 2-methoxy-6-polyprenyl-1,4-benzoquinol methylase: ubiE.
2-Polyprenyl-3-methyl-6-methoxy-1,4-benzoquinone <=> 2-Polyprenyl-3-methyl-5-hydroxy-6-methoxy-1,4-benzoquinone. 2-Polyprenyl-3-methyl-6-methoxy-1,4-benzoquinone + Reduced acceptor + Oxygen <=> 2-Polyprenyl-3-methyl-5-hydroxy-6-methoxy-1,4-benzoquinone + Acceptor + H2O (R08775, EC 1.14.13.-). Catalysed by 3-demethoxyubiquinol 3-hydroxylase: ABUW_1588.
Links Ubiquinol and Ubiquinone. 2 Ubiquinol + Oxygen + 4 H+ <=> 2 Ubiquinone + 2 H2O + 4 H+ (R11325, EC 7.1.1.7). Catalysed by cytochrome bd ubiquinol oxidase subunit I: cydA (ABUW_1795), cioA (ABUW_2389); cytochrome bd ubiquinol oxidase subunit II: cydB (ABUW_1794), cioB (ABUW_2390).
Links Ubiquinol and Ubiquinone. 2 Ubiquinol + Oxygen + 8 H+ <=> 2 Ubiquinone + 2 H2O + 8 H+ (R11335, EC 7.1.1.3). Catalysed by cytochrome o ubiquinol oxidase subunit II: cyoA (ABUW_1553); cytochrome o ubiquinol oxidase subunit I: cyoB (ABUW_1552).
meso-2,6-Diaminoheptanedioate <=> UDP-N-acetylmuramoyl-L-alanyl-gamma-D-glutamyl-meso-2,6-diaminopimelate. ATP + UDP-N-acetylmuramoyl-L-alanyl-D-glutamate + meso-2,6-Diaminoheptanedioate <=> ADP + Orthophosphate + UDP-N-acetylmuramoyl-L-alanyl-gamma-D-glutamyl-meso-2,6-diaminopimelate (R02788, EC 6.3.2.13). Catalysed by UDP-N-acetylmuramoyl-L-alanyl-D-glutamate--2,6-diaminopimelate ligase: murE (ABUW_0284).
UDP-N-acetylmuramoyl-L-alanyl-gamma-D-glutamyl-meso-2,6-diaminopimelate <=> UDP-N-acetylmuramoyl-L-alanyl-D-glutamyl-6-carboxy-L-lysyl-D-alanyl-D-alanine. ATP + UDP-N-acetylmuramoyl-L-alanyl-gamma-D-glutamyl-meso-2,6-diaminopimelate + D-Alanyl-D-alanine <=> ADP + Orthophosphate + UDP-N-acetylmuramoyl-L-alanyl-D-glutamyl-6-carboxy-L-lysyl-D-alanyl-D-alanine (R04617, EC 6.3.2.10). Catalysed by UDP-N-acetylmuramoyl-tripeptide--D-alanyl-D-alanine ligase: murF (ABUW_0285).
UDP-N-acetylmuramoyl-L-alanyl-D-glutamyl-6-carboxy-L-lysyl-D-alanyl-D-alanine <=> Undecaprenyl-diphospho-N-acetylmuramoyl-L-alanyl-D-glutamyl-meso-2,6-diaminopimeloyl-D-alanyl-D-alanine. UDP-N-acetylmuramoyl-L-alanyl-D-glutamyl-6-carboxy-L-lysyl-D-alanyl-D-alanine + di-trans,poly-cis-Undecaprenyl phosphate <=> UMP + Undecaprenyl-diphospho-N-acetylmuramoyl-L-alanyl-D-glutamyl-meso-2,6-diaminopimeloyl-D-alanyl-D-alanine (R05630, EC 2.7.8.13). Catalysed by phospho-N-acetylmuramoyl-pentapeptide-transferase: mraY (ABUW_0286).
Undecaprenyl-diphospho-N-acetylmuramoyl-L-alanyl-D-glutamyl-meso-2,6-diaminopimeloyl-D-alanyl-D-alanine <=> Undecaprenyl-diphospho-N-acetylmuramoyl-(N-acetylglucosamine)-L-alanyl-D-glutamyl-meso-2,6-diaminopimeloyl-D-alanyl-D-alanine. Undecaprenyl-diphospho-N-acetylmuramoyl-L-alanyl-D-glutamyl-meso-2,6-diaminopimeloyl-D-alanyl-D-alanine + UDP-N-acetyl-alpha-D-glucosamine <=> Undecaprenyl-diphospho-N-acetylmuramoyl-(N-acetylglucosamine)-L-alanyl-D-glutamyl-meso-2,6-diaminopimeloyl-D-alanyl-D-alanine + UDP (R05032, EC 2.4.1.227). Catalysed by UDP-N-acetylglucosamine--N-acetylmuramyl-(pentapeptide) pyrophosphoryl-undecaprenol N-acetylglucosamine transferase: murG (ABUW_0146).
UDP-glucose <=> D-Glucose 1-phosphate. UDP-glucose + H2O <=> UMP + D-Glucose 1-phosphate (R00287, EC 3.6.1.9). Catalysed by nucleoside triphosphate diphosphatase: ABUW_3300.
UDP-glucose <=> alpha,alpha'-Trehalose 6-phosphate. UDP-glucose + alpha-D-Glucose 6-phosphate <=> UDP + alpha,alpha'-Trehalose 6-phosphate (R02737, EC 2.4.1.15). Catalysed by trehalose 6-phosphate synthase: otsA (ABUW_3123).
alpha,alpha'-Trehalose 6-phosphate <=> alpha,alpha-Trehalose. alpha,alpha'-Trehalose 6-phosphate + H2O <=> alpha,alpha-Trehalose + Orthophosphate (R02778, EC 3.1.3.12). Catalysed by trehalose 6-phosphate phosphatase: otsB (ABUW_3122).
D-Glucarate <=> 5-Dehydro-4-deoxy-D-glucarate. D-Glucarate <=> 5-Dehydro-4-deoxy-D-glucarate + H2O (R02752, EC 4.2.1.40). Catalysed by glucarate dehydratase: gudD (ABUW_2789).
5-Dehydro-4-deoxy-D-glucarate <=> 2,5-Dioxopentanoate. 5-Dehydro-4-deoxy-D-glucarate <=> 2,5-Dioxopentanoate + H2O + CO2 (R02279, EC 4.2.1.41). Catalysed by 5-dehydro-4-deoxyglucarate dehydratase: kdgD (ABUW_2788).
D-Glucarate <=> 2-Dehydro-3-deoxy-D-glucarate. D-Glucarate <=> 2-Dehydro-3-deoxy-D-glucarate + H2O (R08056, EC 4.2.1.40). Catalysed by glucarate dehydratase: gudD.
L-Arabinonate <=> 2-Dehydro-3-deoxy-L-arabinonate. L-Arabinonate <=> 2-Dehydro-3-deoxy-L-arabinonate + H2O (R02522, EC 4.2.1.25). Catalysed by L-arabonate dehydrase: ABUW_1881.
O-Succinyl-L-homoserine <=> L-Homocysteine. O-Succinyl-L-homoserine + Hydrogen sulfide <=> L-Homocysteine + Succinate (R01288, EC 2.5.1.-). Catalysed by O-succinylhomoserine sulfhydrylase: metZ (ABUW_2150).
Toluate <=> cis-1,2-Dihydroxy-4-methylcyclohexa-3,5-diene-1-carboxylate. Toluate + Oxygen + NADPH + H+ <=> cis-1,2-Dihydroxy-4-methylcyclohexa-3,5-diene-1-carboxylate + NADP+ (R05291, EC 1.14.12.-). Catalysed by benzoate/toluate 1,2-dioxygenase subunit alpha: benA; benzoate/toluate 1,2-dioxygenase subunit beta: benB; benzoate/toluate 1,2-dioxygenase reductase component: benC.
cis-1,2-Dihydroxy-4-methylcyclohexa-3,5-diene-1-carboxylate <=> 4-Methylcatechol. cis-1,2-Dihydroxy-4-methylcyclohexa-3,5-diene-1-carboxylate + NADP+ <=> 4-Methylcatechol + CO2 + NADPH + H+ (R05293, EC 1.3.1.67). Catalysed by dihydroxycyclohexadiene carboxylate dehydrogenase: benD.
(Indol-3-yl)acetamide <=> Indole-3-acetate. (Indol-3-yl)acetamide + H2O <=> Indole-3-acetate + Ammonia (R03096, EC 3.5.1.4, 3.5.1.-). Catalysed by amidase: ABUW_1857; indoleacetamide hydrolase: ABUW_1948.
Phenylacetyl-CoA <=> Phenylacetic acid. Phenylacetyl-CoA + H2O <=> Phenylacetic acid + CoA (R09840, EC 3.1.2.-). Catalysed by acyl-CoA thioesterase: paaI1 (ABUW_2523).
3-Oxoadipyl-CoA <=> 3-Oxoadipate. Succinyl-CoA + 3-Oxoadipate <=> Succinate + 3-Oxoadipyl-CoA (R02990, EC 2.8.3.6). Catalysed by 3-oxoadipate CoA-transferase, alpha subunit: pcaI1 (ABUW_1831), pcaI2 (ABUW_1874), dcaI (ABUW_2465); 3-oxoadipate CoA-transferase, beta subunit: pcaJ1 (ABUW_1832), pcaJ2 (ABUW_1873), dcaJ (ABUW_2464).
3,4-Dihydroxyphenylacetaldehyde <=> 3,4-Dihydroxyphenylacetate. 3,4-Dihydroxyphenylacetaldehyde + NAD+ + H2O <=> 3,4-Dihydroxyphenylacetate + NADH + H+ (R03300, EC 1.2.1.39). Catalysed by phenylacetaldehyde dehydrogenase: feaB.
L-Formylkynurenine <=> Formylanthranilate. L-Formylkynurenine + H2O <=> Formylanthranilate + L-Alanine (R03936, EC 3.7.1.3). Catalysed by kynureninase: kynU.
Anthranilate <=> L-Kynurenine. L-Kynurenine + H2O <=> Anthranilate + L-Alanine (R00987, EC 3.7.1.3). Catalysed by kynureninase: kynU.
3-Hydroxyanthranilate <=> Cinnavalininate. 2 3-Hydroxyanthranilate + 4 Oxygen <=> Cinnavalininate + 2 Superoxide + 2 Hydrogen peroxide + 2 H+ (R02670, EC 1.11.1.21, 1.11.1.6). Catalysed by catalase: katE (ABUW_2436), ABUW_2504; catalase-peroxidase: katG.
Nicotinate D-ribonucleotide <=> Nicotinate. Nicotinate D-ribonucleotide + Diphosphate + ADP + Orthophosphate <=> Nicotinate + 5-Phospho-alpha-D-ribose 1-diphosphate + ATP + H2O + H+ (R01724, EC 6.3.4.21). Catalysed by nicotinate phosphoribosyltransferase: pncB (ABUW_0101).
Nicotinate <=> Nicotinamide. Nicotinamide + H2O <=> Nicotinate + Ammonia (R01268, EC 3.5.1.19). Catalysed by nicotinamidase/pyrazinamidase: pncA (ABUW_0062).
Nicotinate D-ribonucleotide <=> Deamino-NAD+. Deamino-NAD+ + H2O <=> AMP + Nicotinate D-ribonucleotide (R03004, EC 3.6.1.22, 3.6.1.9). Catalysed by NAD+ diphosphatase: ABUW_2843; nucleoside triphosphate diphosphatase: ABUW_3300.
Nicotinate D-ribonucleotide <=> Nicotinate D-ribonucleoside. Nicotinate D-ribonucleotide + H2O <=> Nicotinate D-ribonucleoside + Orthophosphate (R03346, EC 3.1.3.5). Catalysed by 5'-nucleotidase: ABUW_2073; 5'/3'-nucleotidase: surE.
NAD+ <=> NADP+. ATP + NAD+ <=> ADP + NADP+ (R00104, EC 2.7.1.23). Catalysed by NAD+ kinase: ABUW_1359.
NAD+ <=> NADP+. NADPH + NAD+ <=> NADP+ + NADH (R00112, EC 1.6.1.1). Catalysed by NAD(P) transhydrogenase: sthA (ABUW_1229).
NAD+ <=> Nicotinamide. NAD+ + Histone N6-acetyl-L-lysine + H2O <=> Nicotinamide + Histone-L-lysine + O-Acetyl-ADP-ribose + H+ (R10633, EC 2.3.1.286). Catalysed by NAD-dependent protein deacetylase/lipoamidase: npdA (ABUW_2284).
NAD+ <=> Nicotinamide. NAD+ + Protein N6-acetyl-L-lysine + H2O <=> Nicotinamide + Protein lysine + O-Acetyl-ADP-ribose + H+ (R10634, EC 2.3.1.286). Catalysed by NAD-dependent protein deacetylase/lipoamidase: npdA.
NAD+ <=> NADP+. NADPH + NAD+ + H+ <=> NADP+ + NADH + H+ (R13176, EC 7.1.1.1). Catalysed by proton-translocating NAD(P)+ transhydrogenase subunit alpha: pntA2 (ABUW_3313), pntA1 (ABUW_3314); proton-translocating NAD(P)+ transhydrogenase subunit beta: pntB (ABUW_3312).
dGDP <=> dGMP. ATP + dGMP <=> ADP + dGDP (R02090, EC 2.7.4.8). Catalysed by guanylate kinase: gmk.
dCDP <=> dCMP. ATP + dCMP <=> ADP + dCDP (R01665, EC 2.7.4.25). Catalysed by CMP/dCMP kinase: cmk.
L-Alanine <=> D-Alanine (R00401, EC 5.1.1.1). Catalysed by alanine racemase: alr (ABUW_1544), dadX (ABUW_3788).
(1R,6S)-1,6-Dihydroxycyclohexa-2,4-diene-1-carboxylate <=> Benzoate. Benzoate + NADPH + H+ + Oxygen <=> (1R,6S)-1,6-Dihydroxycyclohexa-2,4-diene-1-carboxylate + NADP+ (R05622, EC 1.14.12.10). Catalysed by benzoate/toluate 1,2-dioxygenase subunit alpha: benA; benzoate/toluate 1,2-dioxygenase subunit beta: benB; benzoate/toluate 1,2-dioxygenase reductase component: benC.
4-Guanidinobutanamide <=> 4-Guanidinobutanoate. 4-Guanidinobutanamide + H2O <=> 4-Guanidinobutanoate + Ammonia (R03180, EC 3.5.1.4). Catalysed by amidase: ABUW_1857.
L-Arginine <=> D-Arginine (R00567, EC 5.1.1.10). Catalysed by amino-acid racemase: ABUW_1519.
Indole <=> L-Tryptophan. L-Serine + Indole <=> L-Tryptophan + H2O (R00674, EC 4.2.1.20). Catalysed by tryptophan synthase alpha chain: trpA; tryptophan synthase beta chain: trpB1, trpB2.
3-Dehydroshikimate <=> Shikimate. Shikimate + PQQ <=> 3-Dehydroshikimate + PQQH2 (R02415, EC 1.1.5.8). Catalysed by quinate dehydrogenase (quinone): quiA (ABUW_1843).
Pyridoxal phosphate <=> Pyridoxamine phosphate. Pyridoxamine phosphate + H2O + Oxygen <=> Pyridoxal phosphate + Ammonia + Hydrogen peroxide (R00277, EC 1.4.3.5). Catalysed by pyridoxamine 5'-phosphate oxidase: pdxH.
D-Glucono-1,5-lactone <=> D-Glucose. D-Glucose + Ubiquinone <=> D-Glucono-1,5-lactone + Ubiquinol (R06620, EC 1.1.5.2). Catalysed by quinoprotein glucose dehydrogenase: gcd (ABUW_0642), gdhB2 (ABUW_1762), gdhB1 (ABUW_1907).
D-Gluconic acid <=> 6-Phospho-D-gluconate. ATP + D-Gluconic acid <=> ADP + 6-Phospho-D-gluconate (R01737, EC 2.7.1.12). Catalysed by gluconokinase: gntK (ABUW_3391).
O-Phospho-L-serine <=> L-Cysteine. O-Phospho-L-serine + Hydrogen sulfide <=> L-Cysteine + Orthophosphate (R07274, EC 2.5.1.47). Catalysed by cysteine synthase: cysK.
Thiamine <=> 5-(2-Hydroxyethyl)-4-methylthiazole + 4-Amino-5-hydroxymethyl-2-methylpyrimidine. Thiamine + H2O <=> 4-Amino-5-hydroxymethyl-2-methylpyrimidine + 5-(2-Hydroxyethyl)-4-methylthiazole + H+ (R02133, EC 3.5.99.2). Catalysed by thiaminase (transcriptional activator TenA): ABUW_0194.
4-Amino-5-aminomethyl-2-methylpyrimidine <=> 4-Amino-5-hydroxymethyl-2-methylpyrimidine. 4-Amino-5-aminomethyl-2-methylpyrimidine + H2O <=> 4-Amino-5-hydroxymethyl-2-methylpyrimidine + Ammonia (R09993, EC 3.5.99.2). Catalysed by thiaminase (transcriptional activator TenA): ABUW_0194.
Thymine <=> Thymidine. Thymidine + Orthophosphate <=> Thymine + 2-Deoxy-D-ribose 1-phosphate (R01570, EC 2.4.2.2). Catalysed by purine/pyrimidine-nucleoside phosphorylase: ABUW_3555.
dTTP <=> dTMP. dTTP + H2O <=> dTMP + Diphosphate (R11323, EC 3.6.1.9, 3.6.1.-). Catalysed by nucleoside triphosphate diphosphatase: ABUW_3300; nucleoside triphosphate pyrophosphatase: maf1.
Thymidine <=> dTMP. dTMP + H2O <=> Thymidine + Orthophosphate (R01569, EC 3.1.3.5). Catalysed by 5'-nucleotidase: ABUW_2073; 5'/3'-nucleotidase: surE.
7,8-Diaminononanoate <=> 8-Amino-7-(carboxyamino)nonanoate. 7,8-Diaminononanoate + CO2 <=> 8-Amino-7-(carboxyamino)nonanoate (R12933, EC 6.3.3.3). Catalysed by dethiobiotin synthetase: bioD.
3-Hydroxypimeloyl-CoA <=> 3-Oxopimeloyl-CoA. 3-Hydroxypimeloyl-CoA + NAD+ <=> 3-Oxopimeloyl-CoA + NADH + H+ (R05305, EC 1.1.1.35). Catalysed by 3-hydroxyacyl-CoA dehydrogenase / enoyl-CoA hydratase / 3-hydroxybutyryl-CoA epimerase: ABUW_0637; 3-hydroxyacyl-CoA dehydrogenase / enoyl-CoA hydratase / 3-hydroxybutyryl-CoA epimerase / enoyl-CoA isomerase: fadB.
3-Oxopimeloyl-CoA <=> Glutaryl-CoA. 3-Oxopimeloyl-CoA + CoA <=> Glutaryl-CoA + Acetyl-CoA (R05586, EC 2.3.1.16). Catalysed by acetyl-CoA acyltransferase: fadA.
Biotin <=> Biotinyl-5'-AMP. ATP + Biotin <=> Diphosphate + Biotinyl-5'-AMP (R01074, EC 6.3.4.15). Catalysed by BirA family transcriptional regulator, biotin operon repressor / biotin---[acetyl-CoA-carboxylase] ligase: ABUW_3132.
Biotinyl-5'-AMP <=> Holo-[carboxylase]. Biotinyl-5'-AMP + Apo-[carboxylase] <=> AMP + Holo-[carboxylase] (R05145, EC 6.3.4.15). Catalysed by BirA family transcriptional regulator, biotin operon repressor / biotin---[acetyl-CoA-carboxylase] ligase: ABUW_3132.
(S)-Allantoin <=> (R)(-)-Allantoin (R03925, EC 5.1.99.3). Catalysed by allantoin racemase: hyu (ABUW_2378).
(S)-Ureidoglycolate <=> Urea. (S)-Ureidoglycolate <=> Glyoxylate + Urea (R00776, EC 4.3.2.3). Catalysed by ureidoglycolate lyase: allA (ABUW_0125).
Urea <=> Urea-1-carboxylate. ATP + Urea + HCO3- <=> ADP + Orthophosphate + Urea-1-carboxylate (R00774, EC 6.3.4.6). Catalysed by urea/guanidine carboxylase: uca (ABUW_2591).
Urea-1-carboxylate <=> CO2. Urea-1-carboxylate + H2O <=> 2 CO2 + 2 Ammonia (R00005, EC 3.5.1.54). Catalysed by allophanate hydrolase: atzF (ABUW_2586).
Urea <=> HCO3-. Urea + 2 H2O <=> HCO3- + 2 Ammonia (R13420, EC 3.5.1.5). Catalysed by urease subunit alpha: ureC (ABUW_2882); urease subunit beta: ureB (ABUW_2883); urease subunit gamma: ureA (ABUW_2884).
HCO3- <=> CO2. HCO3- + H+ <=> CO2 + H2O (R10092, EC 4.2.1.1). Catalysed by carbonic anhydrase: ABUW_0259, ABUW_2913.
Tetrahydrobiopterin <=> 7,8-Dihydrobiopterin. Tetrahydrobiopterin + NADP+ <=> 7,8-Dihydrobiopterin + NADPH + H+ (R11765, EC 1.5.1.3). Catalysed by dihydrofolate reductase: folA.
O-Acetyl-L-serine <=> S-Sulfo-L-cysteine. O-Acetyl-L-serine + Thiosulfate <=> S-Sulfo-L-cysteine + Acetate (R03132, EC 2.5.1.144). Catalysed by S-sulfo-L-cysteine synthase (O-acetyl-L-serine-dependent): cysM (ABUW_3305).
Tyramine <=> 4-Hydroxyphenylacetaldehyde. Tyramine + H2O + Oxygen <=> 4-Hydroxyphenylacetaldehyde + Ammonia + Hydrogen peroxide (R02382, EC 1.4.3.21). Catalysed by primary-amine oxidase: tynA.
L-2,4-Diaminobutanoate <=> 1,3-Diaminopropane. L-2,4-Diaminobutanoate <=> 1,3-Diaminopropane + CO2 (R07650, EC 4.1.1.86). Catalysed by L-2,4-diaminobutyrate decarboxylase: ddc (ABUW_1110).
1,3-Diaminopropane <=> 3-Aminopropanal. 1,3-Diaminopropane + Oxygen + H2O <=> 3-Aminopropanal + Ammonia + Hydrogen peroxide (R03139, EC 1.4.3.21). Catalysed by primary-amine oxidase: tynA.
Galactosylceramide <=> Sulfatide. Sulfatide + H2O <=> Galactosylceramide + Sulfate (R04856, EC 3.1.6.1). Catalysed by arylsulfatase: atsA (ABUW_2920).

Name of this pathway: Metabolic pathways - Acinetobacter baumannii AB5075-UW
KEGG pathway aban01100
